Reactions with no subsystem in an organism or community that the file does not name (part 2 of 3)
Subsystem of FNEF8-bin_25_2_model_KBase_model (celawson87/reverseEcology), a genome-scale metabolic model of an organism or community that the file does not name. It holds 316 reactions and 266 genes.

- H2O2 + trdrd => 2 H2O + trdox in the cytosol_0. hydrogen peroxide reductase (thioredoxin) (EC 1.11.1.-), encoded by FNEF8-bin_25_2.CDS.8077.
- Succinylbenzoyl-CoA => CoA + 1-4-Dihydroxy-2-naphthoate in the cytosol_0. O-Succinylbenzoyl-CoA 1,4-dihydroxy-2-naphthoate-lyase (EC 4.1.3.36), encoded by ((FNEF8-bin_25_2.CDS.8100)) or ((FNEF8-bin_25_2.CDS.7918)).
- ATP + H+ + ribose-5-phosphate <=> ADP + Ribose 1,5-bisphosphate in the cytosol_0. ATP:D-ribose-5-phosphate 1-phosphotransferase (EC 2.7.1.18), encoded by FNEF8-bin_25_2.CDS.7401.
- 24 UDP-glucose + Isopentadecanoyllipoteichoic acid (n=24), linked, unsubstituted <=> 24 UDP + Isopentadecanoyllipoteichoic acid (n=24), linked, glucose substituted in the cytosol_0. isopentadecanoyl-lipoteichoic acid synthesis (n=24), linked, glucose substituted (EC 2.4.1.52), encoded by FNEF8-bin_25_2.CDS.9699.
- 2 Phosphatidylglycerol dioctadecanoyl <=> Glycerol + Stearoylcardiolipin (B. subtilis) in the cytosol_0. stearoyl-cardiolipin synthase, encoded by FNEF8-bin_25_2.CDS.5220.
- 2 Diisoheptadecanoylphosphatidylglycerol <=> Glycerol + Isoheptadecanoylcardiolipin (B. subtilis) in the cytosol_0. isoheptadecanoyl-cardiolipin synthase, encoded by FNEF8-bin_25_2.CDS.5220.
- 2 Dianteisoheptadecanoylphosphatidylglycerol <=> Glycerol + Anteisoheptadecanoylcardiolipin (B. subtilis) in the cytosol_0. anteisoheptadecanoyl-cardiolipin synthase, encoded by FNEF8-bin_25_2.CDS.5220.
- 2 Phosphatidylglycerol ditetradecanoyl <=> Glycerol + Myristoylcardiolipin (B. subtilis) in the cytosol_0. myristoyl-cardiolipin synthase, encoded by FNEF8-bin_25_2.CDS.5220.
- 2 Diisohexadecanoylphosphatidylglycerol <=> Glycerol + Isohexadecanoylcardiolipin (B. subtilis) in the cytosol_0. isohexadecanoyl-cardiolipin synthase, encoded by FNEF8-bin_25_2.CDS.5220.
- 2 Diisopentadecanoylphosphatidylglycerol <=> Glycerol + Isopentadecanoylcardiolipin (B. subtilis) in the cytosol_0. isopentadecanoyl-cardiolipin synthase, encoded by FNEF8-bin_25_2.CDS.5220.
- 2 Phosphatidylglycerol dihexadecanoyl <=> Glycerol + Palmitoylcardiolipin (B. subtilis) in the cytosol_0. palmitoyl-cardiolipin synthase, encoded by FNEF8-bin_25_2.CDS.5220.
- 2 Diisotetradecanoylphosphatidylglycerol <=> Glycerol + Isotetradecanoylcardiolipin (B. subtilis) in the cytosol_0. isotetradecanoyl-cardiolipin synthase, encoded by FNEF8-bin_25_2.CDS.5220.
- 2 Dianteisopentadecanoylphosphatidylglycerol <=> Glycerol + Anteisopentadecanoylcardiolipin (B. subtilis) in the cytosol_0. anteisopentadecanoyl-cardiolipin synthase, encoded by FNEF8-bin_25_2.CDS.5220.
- FADH2 + Ubiquinone-8 => FAD + H+ + Ubiquinol-8 in the cytosol_0. succinate dehyrdogenase, encoded by (FNEF8-bin_25_2.CDS.7985) and (FNEF8-bin_25_2.CDS.7986).
- NADH + H+ + 15-methyl-trans-hexa-dec-2-enoyl-ACP => NAD + 15-methyl-hexa-decanoyl-ACP in the cytosol_0. 15-methyl-trans-hexa-dec-2-enoyl-ACP:NAD+ oxidoreductase (A-specific) (EC 1.3.1.0), encoded by FNEF8-bin_25_2.CDS.6128.
- H2O + LACT <=> D-Glucose + Galactose in the cytosol_0. Lactose galactohydrolase (EC 3.2.1.108, 3.2.1.23), encoded by ((FNEF8-bin_25_2.CDS.5912 or FNEF8-bin_25_2.CDS.5573 or FNEF8-bin_25_2.CDS.8199)) or ((FNEF8-bin_25_2.CDS.5912 or FNEF8-bin_25_2.CDS.5573 or FNEF8-bin_25_2.CDS.8199)).
- D-Glucose <=> D-Fructose in the cytosol_0. D glucose aldose ketose isomerase (EC 5.3.1.5), encoded by ((FNEF8-bin_25_2.CDS.5917)) or ((FNEF8-bin_25_2.CDS.5564)).
- H2O + alpha-Methyl-D-glucoside <=> D-Glucose + Methanol in the cytosol_0. beta-glucosidase (methyl-alpha-D-glucoside) (EC 3.2.1.21), encoded by FNEF8-bin_25_2.CDS.5700 or FNEF8-bin_25_2.CDS.5697 or FNEF8-bin_25_2.CDS.6405 or FNEF8-bin_25_2.CDS.10057.
- H2O + beta-Methylglucoside <=> D-Glucose + Methanol in the cytosol_0. beta-glucosidase (EC 3.2.1.21), encoded by FNEF8-bin_25_2.CDS.5697 or FNEF8-bin_25_2.CDS.6405 or FNEF8-bin_25_2.CDS.5700 or FNEF8-bin_25_2.CDS.10057.
- H2O2 + Methanol <=> 2 H2O + Formaldehyde in the cytosol_0. methanol hydrogen peroxide oxidoreductase (EC 1.11.1.21, 1.11.1.6, 1.11.1.7), encoded by ((FNEF8-bin_25_2.CDS.5774)) or ((FNEF8-bin_25_2.CDS.5774 or FNEF8-bin_25_2.CDS.6352 or FNEF8-bin_25_2.CDS.6351)).
- NAD + Formaldehyde + Mycothiol <=> NADH + H+ + S-Formylmycothiol in the cytosol_0. formaldehyde:NAD+ oxidoreductase (mycothiol-formylating) (EC 1.2.1.-, 1.2.1.66), encoded by FNEF8-bin_25_2.CDS.8735.
- 2-Dehydropantoate <=> Formaldehyde + 3-Methyl-2-oxobutanoate in the cytosol_0. 2 dehydropantoate formaldehyde lyase 3 methyl 2 oxobutanoate forming (EC 2.1.2.11, 4.1.2.12), encoded by FNEF8-bin_25_2.CDS.9076.
- H2O + GA1 <=> Galactose + GA2 in the cytosol_0. Gal beta1 3GalNAc beta1 4Gal beta1 4Glc beta1 1Cer galactohydrolase (EC 3.2.1.23), encoded by FNEF8-bin_25_2.CDS.5912 or FNEF8-bin_25_2.CDS.8199 or FNEF8-bin_25_2.CDS.5573.
- H2O + GM2 <=> Neu5Ac + GA2 in the cytosol_0. rxn06752 (EC 3.2.1.18), encoded by FNEF8-bin_25_2.CDS.10057 or FNEF8-bin_25_2.CDS.5700 or FNEF8-bin_25_2.CDS.5697 or FNEF8-bin_25_2.CDS.6405.
- Neu5Ac + LacCer <=> H2O + GM3 in the cytosol_0. rxn06394 (EC 3.2.1.18), encoded by FNEF8-bin_25_2.CDS.6405 or FNEF8-bin_25_2.CDS.5697 or FNEF8-bin_25_2.CDS.5700 or FNEF8-bin_25_2.CDS.10057.
- H2O + GT1b <=> Neu5Ac + GD1b in the cytosol_0. rxn03467 (EC 3.2.1.18), encoded by FNEF8-bin_25_2.CDS.10057 or FNEF8-bin_25_2.CDS.5700 or FNEF8-bin_25_2.CDS.5697 or FNEF8-bin_25_2.CDS.6405.
- Neu5Ac + GM1 <=> H2O + GD1a in the cytosol_0. rxn06760 (EC 3.2.1.18), encoded by FNEF8-bin_25_2.CDS.5700 or FNEF8-bin_25_2.CDS.6405 or FNEF8-bin_25_2.CDS.5697 or FNEF8-bin_25_2.CDS.10057.
- Neu5Ac + GT1b <=> H2O + GQ1 in the cytosol_0. Acylneuraminyl hydrolase (EC 3.2.1.18), encoded by FNEF8-bin_25_2.CDS.5700 or FNEF8-bin_25_2.CDS.5697 or FNEF8-bin_25_2.CDS.6405 or FNEF8-bin_25_2.CDS.10057.
- ATP + Nucleoside phosphate <=> ADP + NDP in the cytosol_0. ATP:nucleoside-phosphate phosphotransferase (EC 2.7.4.4), encoded by FNEF8-bin_25_2.CDS.8651.
- S-Adenosyl-L-methionine + tRNA uridine <=> 2 H+ + 5-Methylthioadenosine + tRNA 3-(3-amino-3-carboxypropyl)-uridine in the cytosol_0. S Adenosyl L methionine tRNA uridine 3 3 amino 3 carboxypropyltransferase (EC 2.5.1.25), encoded by FNEF8-bin_25_2.CDS.8920.
- L-Serine + Homocysteine <=> H2O + Cystathionine in the cytosol_0. L-Serine hydro-lyase (adding homocysteine) (EC 4.2.1.22), encoded by ((FNEF8-bin_25_2.CDS.6360)) or ((FNEF8-bin_25_2.CDS.6360)).
- S-Adenosyl-L-methionine + Tetrahydropteroyltri-L-glutamate => S-Adenosyl-homocysteine + H+ + 5-Methyltetrahydropteroyltri-L-glutamate in the cytosol_0. Methyltransferase (EC 2.1.1.-), encoded by FNEF8-bin_25_2.CDS.5930.
- S-Adenosyl-L-methionine + Phospholipid olefinic fatty acid <=> S-Adenosyl-homocysteine + H+ + Phospholipid methylene fatty acid in the cytosol_0. S Adenosyl L methionine unsaturated phospholipid methyltransferase methenylating (EC 2.1.1.16), encoded by FNEF8-bin_25_2.CDS.8025.
- NADH + H+ + 6-methyl-trans-oct-2-enoyl-ACP => NAD + 6-methyl-octanoyl-ACP in the cytosol_0. 6-methyl-trans-oct-2-enoyl-ACP:NAD+ oxidoreductase (A-specific) (EC 1.3.1.0), encoded by FNEF8-bin_25_2.CDS.6128.
- Malonyl-acyl-carrierprotein- + 6-methyl-octanoyl-ACP => CO2 + ACP + 8-methyl-3-oxo-decanoyl-ACP in the cytosol_0. 6-methyl-octanoyl-ACP:malonyl-[acyl-carrier-protein] C-acyltransferase (decarboxylating) (EC 2.3.1.0), encoded by (FNEF8-bin_25_2.CDS.9762 or FNEF8-bin_25_2.CDS.9805) and (FNEF8-bin_25_2.CDS.6248 or FNEF8-bin_25_2.CDS.7093).
- NADPH + H+ + 8-methyl-3-oxo-decanoyl-ACP <=> NADP + 8-methyl-3-hydroxy-decanoyl-ACP in the cytosol_0. 8-methyl-3-oxo-decanoyl-ACP:NADP+ oxidoreductase (EC 1.1.1.0), encoded by FNEF8-bin_25_2.CDS.9525 or FNEF8-bin_25_2.CDS.5313 or FNEF8-bin_25_2.CDS.8776 or FNEF8-bin_25_2.CDS.8273 or FNEF8-bin_25_2.CDS.5915 or FNEF8-bin_25_2.CDS.6858 or FNEF8-bin_25_2.CDS.7134 or FNEF8-bin_25_2.CDS.9617.
- H2O + Glycerophosphoglycerol => H+ + Glycerol-3-phosphate + Glycerol in the cytosol_0. Glycerophosphodiester phosphodiesterase (Glycerophosphoglycerol) (EC 3.1.4.46), encoded by FNEF8-bin_25_2.CDS.9088.
- H+ + Glycerol-3-phosphate + Octadecanoyl-ACP => ACP + 1-octadecanoyl-sn-glycerol 3-phosphate in the cytosol_0. glycerol-3-phosphate acyltransferase (C18:0) (EC 2.3.1.15), encoded by FNEF8-bin_25_2.CDS.9750.
- 2 H+ + Octadecanoyl-ACP + 1-octadecanoyl-sn-glycerol 3-phosphate => ACP + 1,2-dioctadecanoyl-sn-glycerol 3-phosphate in the cytosol_0. 1-octadecanoyl-sn-glycerol 3-phosphate O-acyltransferase (n-C18:0) (EC 2.3.1.51), encoded by FNEF8-bin_25_2.CDS.7583 or FNEF8-bin_25_2.CDS.7545.
- Glycerol-3-phosphate + Dodecanoyl-ACP => ACP + 1-dodecanoyl-sn-glycerol 3-phosphate in the cytosol_0. glycerol-3-phosphate acyltransferase (C12:0) (EC 2.3.1.15), encoded by FNEF8-bin_25_2.CDS.9750.
- H+ + Dodecanoyl-ACP + 1-dodecanoyl-sn-glycerol 3-phosphate => ACP + 1,2-didodecanoyl-sn-glycerol 3-phosphate in the cytosol_0. 1-tetradecanoyl-sn-glycerol 3-phosphate O-acyltransferase (n-C12:0) (EC 2.3.1.51), encoded by FNEF8-bin_25_2.CDS.7545 or FNEF8-bin_25_2.CDS.7583.
- CTP + 1,2-didodecanoyl-sn-glycerol 3-phosphate <=> PPi + H+ + CDP-1,2-didodecanoylglycerol in the cytosol_0. CDP-diacylglycerol synthetase (n-C12:0) (EC 2.7.7.41), encoded by FNEF8-bin_25_2.CDS.9215.
- L-Serine + CDP-1,2-didodecanoylglycerol => CMP + 2 H+ + phosphatidylserine didodecanoyl in the cytosol_0. Phosphatidylserine syntase (n-C12:0) (EC 2.7.8.8), encoded by FNEF8-bin_25_2.CDS.9048.
- 2 H+ + phosphatidylserine didodecanoyl <=> CO2 + phosphatidylethanolamine didodecanoyl in the cytosol_0. Phosphatidylserine decarboxylase (n-C12:0) (EC 4.1.1.65), encoded by FNEF8-bin_25_2.CDS.6887.
- Glycerol-3-phosphate + Menaquinone 8 => Glycerone-phosphate + Menaquinol 8 in the cytosol_0. glycerol-3-phosphate dehydrogenase (menaquinone-8) (EC 1.1.99.5), encoded by FNEF8-bin_25_2.CDS.7833.
- H2O + Glycerone-phosphate => Phosphate + Glycerone in the cytosol_0. Glycerone phosphate phosphohydrolase (alkaline optimum) (EC 3.1.3.1, 3.1.3.2), encoded by FNEF8-bin_25_2.CDS.7745.
- Fumarate + Menaquinol 8 <=> Succinate + Menaquinone 8 in the cytosol_0. fumarate reductase (EC 1.3.99.1), encoded by ((FNEF8-bin_25_2.CDS.7985)) or ((FNEF8-bin_25_2.CDS.7985) and (FNEF8-bin_25_2.CDS.7986)).
- Fumarate + 2-Demethylmenaquinol 8 <=> Succinate + 2-Demethylmenaquinone 8 in the cytosol_0. fumarate reductase (EC 1.3.99.1), encoded by ((FNEF8-bin_25_2.CDS.7985)) or ((FNEF8-bin_25_2.CDS.7986) and (FNEF8-bin_25_2.CDS.7985)).
- O2 + 2-Oxoglutarate + Peptide L-aspartate <=> CO2 + Succinate + Peptide 3-hydroxy-L-aspartate in the cytosol_0. Peptide L aspartate 2 oxoglutarate oxygen oxidoreductase 3 hydroxylating (EC 1.14.11.16), encoded by FNEF8-bin_25_2.CDS.8017 or FNEF8-bin_25_2.CDS.6922.
- S-Adenosyl-L-methionine + 2-Demethylmenaquinone 8 => S-Adenosyl-homocysteine + H+ + Menaquinone 8 in the cytosol_0. S-adenosylmethione:2-demethylmenaquinone methyltransferase, encoded by FNEF8-bin_25_2.CDS.5924.
- S-Dihydroorotate + Menaquinone 8 => Orotate + Menaquinol 8 in the cytosol_0. dihydroorotic acid (menaquinone-8) (EC 1.3.3.1), encoded by FNEF8-bin_25_2.CDS.7607.
- L-Malate + Menaquinone 8 => Oxaloacetate + Menaquinol 8 in the cytosol_0. Malate dehydrogenase (menaquinone 8 as acceptor) (EC 1.1.99.16), encoded by FNEF8-bin_25_2.CDS.8788.
- L-Lactate + Menaquinone 8 => Pyruvate + Menaquinol 8 in the cytosol_0. L-Lactate dehydrogenase (menaquinone) (EC 1.1.2.3), encoded by FNEF8-bin_25_2.CDS.6575.
- H2O + FAD + H+ + D-Alanine <=> NH3 + Pyruvate + FADH2 in the cytosol_0. D-Amino acid dehydrogenase (EC 1.4.99.1), encoded by FNEF8-bin_25_2.CDS.7793.
- TPP + ALCTT <=> Pyruvate + 2-Hydroxyethyl-ThPP in the cytosol_0. 2-Acetolactate pyruvate-lyase (carboxylating) (EC 2.2.1.6), encoded by FNEF8-bin_25_2.CDS.7003.
- 2-Oxobutyrate + 2-Hydroxyethyl-ThPP <=> TPP + 2-Aceto-2-hydroxybutanoate in the cytosol_0. (S)-2-Aceto-2-hydroxybutanoate pyruvate-lyase (carboxylating) (EC 2.2.1.6), encoded by FNEF8-bin_25_2.CDS.7003.
- Glycerol-3-phosphate + Myristoyl-ACP => ACP + 1-tetradecanoyl-sn-glycerol 3-phosphate in the cytosol_0. glycerol-3-phosphate acyltransferase (C14:0) (EC 2.3.1.15), encoded by FNEF8-bin_25_2.CDS.9750.
- 2 H+ + Glycerol-3-phosphate + Octadecenoyl-ACP => ACP + 1-octadec-11-enoyl-sn-glycerol 3-phosphate in the cytosol_0. glycerol-3-phosphate acyltransferase (C18:1) (EC 2.3.1.15), encoded by FNEF8-bin_25_2.CDS.9750.
- H+ + Octadecenoyl-ACP + 1-octadec-11-enoyl-sn-glycerol 3-phosphate => ACP + 1,2-dioctadec-11-enoyl-sn-glycerol 3-phosphate in the cytosol_0. 1-octadec-7-enoyl-sn-glycerol 3-phosphate O-acyltransferase (n-C18:1) (EC 2.3.1.51), encoded by FNEF8-bin_25_2.CDS.7583 or FNEF8-bin_25_2.CDS.7545.
- CTP + 1,2-dioctadec-11-enoyl-sn-glycerol 3-phosphate <=> PPi + H+ + CDP-1,2-dioctadec-11-enoylglycerol in the cytosol_0. CDP-diacylglycerol synthetase (n-C18:1) (EC 2.7.7.41), encoded by FNEF8-bin_25_2.CDS.9215.
- L-Serine + CDP-1,2-dioctadec-11-enoylglycerol => CMP + 2 H+ + phosphatidylserine dioctadec-11-enoyl in the cytosol_0. Phosphatidylserine syntase (n-C18:1) (EC 2.7.8.8), encoded by FNEF8-bin_25_2.CDS.9048.
- 2 H+ + phosphatidylserine dioctadec-11-enoyl <=> CO2 + phosphatidylethanolamine dioctadec-11-enoyl in the cytosol_0. Phosphatidylserine decarboxylase (n-C18:1) (EC 4.1.1.65), encoded by FNEF8-bin_25_2.CDS.6887.
- 2 H+ + Glycerol-3-phosphate + Tetradecenoyl-ACP => ACP + 1-tetradec-7-enoyl-sn-glycerol 3-phosphate in the cytosol_0. glycerol-3-phosphate acyltransferase (C14:1) (EC 2.3.1.15), encoded by FNEF8-bin_25_2.CDS.9750.
- H+ + Tetradecenoyl-ACP + 1-tetradec-7-enoyl-sn-glycerol 3-phosphate => ACP + 1,2-ditetradec-7-enoyl-sn-glycerol 3-phosphate in the cytosol_0. 1-tetradec-7-enoyl-sn-glycerol 3-phosphate O-acyltransferase (n-C14:1) (EC 2.3.1.51), encoded by FNEF8-bin_25_2.CDS.7545 or FNEF8-bin_25_2.CDS.7583.
- CTP + 1,2-ditetradec-7-enoyl-sn-glycerol 3-phosphate <=> PPi + H+ + CDP-1,2-ditetradec-7-enoylglycerol in the cytosol_0. CDP-diacylglycerol synthetase (n-C14:1) (EC 2.7.7.41), encoded by FNEF8-bin_25_2.CDS.9215.
- L-Serine + CDP-1,2-ditetradec-7-enoylglycerol => CMP + 2 H+ + phosphatidylserine ditetradec-7-enoyl in the cytosol_0. Phosphatidylserine syntase (n-C14:1) (EC 2.7.8.8), encoded by FNEF8-bin_25_2.CDS.9048.
- 2 H+ + phosphatidylserine ditetradec-7-enoyl <=> CO2 + phosphatidylethanolamine ditetradec-7-enoyl in the cytosol_0. Phosphatidylserine decarboxylase (n-C14:1) (EC 4.1.1.65), encoded by FNEF8-bin_25_2.CDS.6887.
- H+ + Glycerol-3-phosphate + Palmitoyl-CoA => CoA + 1-hexadecanoyl-sn-glycerol 3-phosphate in the cytosol_0. glycerol 3 phosphate acyl coa acyltransferase 16 0 (EC 2.3.1.15), encoded by FNEF8-bin_25_2.CDS.9750.
- H+ + Palmitoyl-ACP + 1-hexadecanoyl-sn-glycerol 3-phosphate => ACP + 1,2-dihexadecanoyl-sn-glycerol 3-phosphate in the cytosol_0. 1-hexadecanoyl-sn-glycerol 3-phosphate O-acyltransferase (n-C16:0) (EC 2.3.1.51), encoded by FNEF8-bin_25_2.CDS.7583 or FNEF8-bin_25_2.CDS.7545.
- CTP + 1,2-dihexadecanoyl-sn-glycerol 3-phosphate <=> PPi + H+ + CDP-1,2-dihexadecanoylglycerol in the cytosol_0. CDP-diacylglycerol synthetase (n-C16:0) (EC 2.7.7.41), encoded by FNEF8-bin_25_2.CDS.9215.
- L-Serine + CDP-1,2-dihexadecanoylglycerol => CMP + 2 H+ + phosphatidylserine dihexadecanoyl in the cytosol_0. Phosphatidylserine syntase (n-C16:0) (EC 2.7.8.8), encoded by FNEF8-bin_25_2.CDS.9048.
- 2 H+ + phosphatidylserine dihexadecanoyl <=> CO2 + phosphatidylethanolamine dihexadecanoyl in the cytosol_0. Phosphatidylserine decarboxylase (n-C16:0) (EC 4.1.1.65), encoded by FNEF8-bin_25_2.CDS.6887.
- Palmitoyl-CoA + 1-hexadecanoyl-sn-glycerol 3-phosphate => CoA + 1,2-dihexadecanoyl-sn-glycerol 3-phosphate in the cytosol_0. palmitoyl-1-acylglycerol-3-phosphate O-acyltransferase (EC 2.3.1.51), encoded by FNEF8-bin_25_2.CDS.7545 or FNEF8-bin_25_2.CDS.7583.
- 2 H+ + Glycerol-3-phosphate + Hexadecenoyl-ACP => ACP + 1-hexadec-9-enoyl-sn-glycerol 3-phosphate in the cytosol_0. glycerol-3-phosphate acyltransferase (C16:1) (EC 2.3.1.15), encoded by FNEF8-bin_25_2.CDS.9750.
- H+ + Hexadecenoyl-ACP + 1-hexadec-9-enoyl-sn-glycerol 3-phosphate => ACP + 1,2-dihexadec-9-enoyl-sn-glycerol 3-phosphate in the cytosol_0. 1-hexadec-7-enoyl-sn-glycerol 3-phosphate O-acyltransferase (n-C16:1) (EC 2.3.1.51), encoded by FNEF8-bin_25_2.CDS.7583 or FNEF8-bin_25_2.CDS.7545.
- CTP + 1,2-dihexadec-9-enoyl-sn-glycerol 3-phosphate <=> PPi + H+ + CDP-1,2-dihexadec-9-enoylglycerol in the cytosol_0. CDP-diacylglycerol synthetase (n-C16:1) (EC 2.7.7.41), encoded by FNEF8-bin_25_2.CDS.9215.
- L-Serine + CDP-1,2-dihexadec-9-enoylglycerol => CMP + 2 H+ + phosphatidylserine dihexadec-9-enoyl in the cytosol_0. Phosphatidylserine syntase (n-C16:1) (EC 2.7.8.8), encoded by FNEF8-bin_25_2.CDS.9048.
- 2 H+ + phosphatidylserine dihexadec-9-enoyl <=> CO2 + phosphatidylethanolamine dihexadec-9enoyl in the cytosol_0. Phosphatidylserine decarboxylase (n-C16:1) (EC 4.1.1.65), encoded by FNEF8-bin_25_2.CDS.6887.
- 2 H+ + Glycerol-3-phosphate + Palmitoyl-ACP => ACP + 1-hexadecanoyl-sn-glycerol 3-phosphate in the cytosol_0. glycerol-3-phosphate acyltransferase (C16:0) (EC 2.3.1.15), encoded by FNEF8-bin_25_2.CDS.9750.
- NADH + H+ + 12-methyl-trans-tetra-dec-2-enoyl-ACP => NAD + 12-methyl-tetra-decanoyl-ACP in the cytosol_0. 12-methyl-trans-tetra-dec-2-enoyl-ACP:NAD+ oxidoreductase (A-specific) (EC 1.3.1.0), encoded by FNEF8-bin_25_2.CDS.6128.
- Malonyl-acyl-carrierprotein- + 12-methyl-tetra-decanoyl-ACP => CO2 + ACP + 14-methyl-3-oxo-hexa-decanoyl-ACP in the cytosol_0. 12-methyl-tetra-decanoyl-ACP:malonyl-[acyl-carrier-protein] C-acyltransferase (decarboxylating) (EC 2.3.1.0), encoded by (FNEF8-bin_25_2.CDS.9762 or FNEF8-bin_25_2.CDS.9805) and (FNEF8-bin_25_2.CDS.6248 or FNEF8-bin_25_2.CDS.7093).
- NADPH + H+ + 14-methyl-3-oxo-hexa-decanoyl-ACP <=> NADP + 14-methyl-3-hydroxy-hexa-decanoyl-ACP in the cytosol_0. 14-methyl-3-oxo-hexa-decanoyl-ACP:NADP+ oxidoreductase (EC 1.1.1.0), encoded by FNEF8-bin_25_2.CDS.8776 or FNEF8-bin_25_2.CDS.9525 or FNEF8-bin_25_2.CDS.5313 or FNEF8-bin_25_2.CDS.5915 or FNEF8-bin_25_2.CDS.8273 or FNEF8-bin_25_2.CDS.6858 or FNEF8-bin_25_2.CDS.9617 or FNEF8-bin_25_2.CDS.7134.
- NADH + H+ + 2-C-methyl-D-erythritol2-4-cyclodiphosphate => H2O + NAD + 1-Hydroxy-2-methyl-2-butenyl 4-diphosphate in the cytosol_0. 2C methyl D erythritol 2 4 cyclodiphosphate dehydratase, encoded by FNEF8-bin_25_2.CDS.9859.
- NAD + (R)-Mandelate <=> NADH + H+ + Benzoylformate in the cytosol_0. rxn02687 (EC 1.1.1.379, 1.2.1.-), encoded by FNEF8-bin_25_2.CDS.8735.
- NADH + 2 H+ + Riboflavin <=> NAD + Reduced riboflavin in the cytosol_0. reduced riboflavin NAD oxidoreductase (EC 1.5.1.30, 1.5.1.41), encoded by FNEF8-bin_25_2.CDS.7654.
- NAD + TTP <=> NADP + H+ + dTDP in the cytosol_0. NAD kinase (dTTP) (EC 2.7.1.23), encoded by FNEF8-bin_25_2.CDS.8903.
- 24 UDP-N-acetylglucosamine + Palmitoyllipoteichoic acid (n=24), linked, unsubstituted <=> 24 UDP + Palmitoyllipoteichoic acid (n=24), linked, N-acetyl-D-glucosamine in the cytosol_0. palmitoyl-lipoteichoic acid synthesis (n=24), linked, N-acetylglucosamine substituted (EC 2.7.8.-), encoded by FNEF8-bin_25_2.CDS.9545 or FNEF8-bin_25_2.CDS.8621.
- H2O + gly-pro-L => Glycine + L-Proline in the cytosol_0. methionyl aminopeptidase, encoded by ((FNEF8-bin_25_2.CDS.9114)) or ((FNEF8-bin_25_2.CDS.9195)).
- O2 + 2 2-Methylbutyryl-CoA => 2 H2O + 2 Tiglyl-CoA in the cytosol_0. (S)-2-methylbutanoyl-CoA:oxygen 2,3-oxidoreductase (EC 1.3.99.2), encoded by ((FNEF8-bin_25_2.CDS.8785)) or ((FNEF8-bin_25_2.CDS.8975 or FNEF8-bin_25_2.CDS.7337)).
- ATP + CoA + fa4 => PPi + AMP + fa4coa in the cytosol_0. FACOAL150(anteiso) (EC 6.2.1.3), encoded by FNEF8-bin_25_2.CDS.9570 or FNEF8-bin_25_2.CDS.8748.
- L-Lactate + Ubiquinone-8 => Pyruvate + Ubiquinol-8 in the cytosol_0. lactate oxidation (EC 1.1.2.3), encoded by FNEF8-bin_25_2.CDS.6575.
- 24 UDP-N-acetylglucosamine + Anteisopentadecanoyllipoteichoic acid (n=24), linked, unsubstituted <=> 24 UDP + Anteisopentadecanoyllipoteichoic acid (n=24), linked, N-acetyl-D-glucosamine in the cytosol_0. anteisopentadecanoyl-lipoteichoic acid synthesis (n=24), linked, N-acetylglucosamine substituted (EC 2.7.8.-), encoded by FNEF8-bin_25_2.CDS.8621 or FNEF8-bin_25_2.CDS.9545.
- H2O + H+ + Biuret <=> CO2 + NH3 + Urea in the cytosol_0. Biuret amidohydrolase (EC 3.5.1.84), encoded by FNEF8-bin_25_2.CDS.5972.
- NADH + H+ + 8-methyl-trans-dec-2-enoyl-ACP => NAD + 8-methyl-decanoyl-ACP in the cytosol_0. 8-methyl-trans-dec-2-enoyl-ACP:NAD+ oxidoreductase (A-specific) (EC 1.3.1.0), encoded by FNEF8-bin_25_2.CDS.6128.
- Malonyl-acyl-carrierprotein- + 8-methyl-decanoyl-ACP => CO2 + ACP + 10-methyl-3-oxo-dodecanoyl-ACP in the cytosol_0. 8-methyl-decanoyl-ACP:malonyl-[acyl-carrier-protein] C-acyltransferase (decarboxylating) (EC 2.3.1.0), encoded by (FNEF8-bin_25_2.CDS.9762 or FNEF8-bin_25_2.CDS.9805) and (FNEF8-bin_25_2.CDS.7093 or FNEF8-bin_25_2.CDS.6248).
- NADPH + H+ + 10-methyl-3-oxo-dodecanoyl-ACP <=> NADP + 10-methyl-3-hydroxy-dodecanoyl-ACP in the cytosol_0. 10-methyl-3-oxo-dodecanoyl-ACP:NADP+ oxidoreductase (EC 1.1.1.0), encoded by FNEF8-bin_25_2.CDS.7134 or FNEF8-bin_25_2.CDS.9617 or FNEF8-bin_25_2.CDS.6858 or FNEF8-bin_25_2.CDS.8273 or FNEF8-bin_25_2.CDS.5915 or FNEF8-bin_25_2.CDS.9525 or FNEF8-bin_25_2.CDS.5313 or FNEF8-bin_25_2.CDS.8776.
- D-Ribose <=> D-Ribulose in the cytosol_0. D ribose aldose ketose isomerase (EC 5.3.1.20), encoded by FNEF8-bin_25_2.CDS.5447.
- ATP + H2CO3 + AIR => ADP + Phosphate + H+ + 5'-Phosphoribosyl-4-carboxy-5-aminoimidazole in the cytosol_0. NCAIR synthetase and NCAIR mutase, encoded by (FNEF8-bin_25_2.CDS.8805) and (FNEF8-bin_25_2.CDS.8804).
- NADH + H+ + 14-methyl-trans-pentadec-2-enoyl-ACP => NAD + 14-methyl-pentadecanoyl-ACP in the cytosol_0. 14-methyl-trans-pentadec-2-enoyl-ACP:NAD+ oxidoreductase (A-specific) (EC 1.3.1.0), encoded by FNEF8-bin_25_2.CDS.6128.
- NADH + H+ + 13-methyl-trans-tetra-dec-2-enoyl-ACP => NAD + 13-methyl-tetra-decanoyl-ACP in the cytosol_0. 13-methyl-trans-tetra-dec-2-enoyl-ACP:NAD+ oxidoreductase (A-specific) (EC 1.3.1.0), encoded by FNEF8-bin_25_2.CDS.6128.
- Malonyl-acyl-carrierprotein- + 13-methyl-tetra-decanoyl-ACP => CO2 + ACP + 15-methyl-3-oxo-hexa-decanoyl-ACP in the cytosol_0. 13-methyl-tetra-decanoyl-ACP:malonyl-[acyl-carrier-protein] C-acyltransferase (decarboxylating) (EC 2.3.1.0), encoded by (FNEF8-bin_25_2.CDS.6248 or FNEF8-bin_25_2.CDS.7093) and (FNEF8-bin_25_2.CDS.9805 or FNEF8-bin_25_2.CDS.9762).
- NADPH + H+ + 15-methyl-3-oxo-hexa-decanoyl-ACP <=> NADP + 15-methyl-3-hydroxy-hexa-decanoyl-ACP in the cytosol_0. 15-methyl-3-oxo-hexa-decanoyl-ACP:NADP+ oxidoreductase (EC 1.1.1.0), encoded by FNEF8-bin_25_2.CDS.7134 or FNEF8-bin_25_2.CDS.9617 or FNEF8-bin_25_2.CDS.6858 or FNEF8-bin_25_2.CDS.5915 or FNEF8-bin_25_2.CDS.8273 or FNEF8-bin_25_2.CDS.8776 or FNEF8-bin_25_2.CDS.9525 or FNEF8-bin_25_2.CDS.5313.
- NADH + H+ + 10-methyl-trans-undec-2-enoyl-ACP => NAD + 10-methyl-undecanoyl-ACP in the cytosol_0. 10-methyl-trans-undec-2-enoyl-ACP:NAD+ oxidoreductase (A-specific) (EC 1.3.1.0), encoded by FNEF8-bin_25_2.CDS.6128.
- Malonyl-acyl-carrierprotein- + 10-methyl-undecanoyl-ACP => CO2 + ACP + 12-methyl-3-oxo-tridecanoyl-ACP in the cytosol_0. 10-methyl-undecanoyl-ACP:malonyl-[acyl-carrier-protein] C-acyltransferase (decarboxylating) (EC 2.3.1.0), encoded by (FNEF8-bin_25_2.CDS.9805 or FNEF8-bin_25_2.CDS.9762) and (FNEF8-bin_25_2.CDS.6248 or FNEF8-bin_25_2.CDS.7093).
- NADPH + H+ + 12-methyl-3-oxo-tridecanoyl-ACP <=> NADP + 12-methyl-3-hydroxy-tridecanoyl-ACP in the cytosol_0. 12-methyl-3-oxo-tridecanoyl-ACP:NADP+ oxidoreductase (EC 1.1.1.0), encoded by FNEF8-bin_25_2.CDS.6858 or FNEF8-bin_25_2.CDS.9617 or FNEF8-bin_25_2.CDS.7134 or FNEF8-bin_25_2.CDS.8776 or FNEF8-bin_25_2.CDS.5313 or FNEF8-bin_25_2.CDS.9525 or FNEF8-bin_25_2.CDS.5915 or FNEF8-bin_25_2.CDS.8273.
- NADH + H+ + 6-methyl-trans-hept-2-enoyl-ACP => NAD + 6-methyl-heptanoyl-ACP in the cytosol_0. 6-methyl-trans-hept-2-enoyl-ACP:NAD+ oxidoreductase (A-specific) (EC 1.3.1.0), encoded by FNEF8-bin_25_2.CDS.6128.
- Malonyl-acyl-carrierprotein- + 6-methyl-heptanoyl-ACP => CO2 + ACP + 8-methyl-3-oxo-nonanoyl-ACP in the cytosol_0. 6-methyl-heptanoyl-ACP:malonyl-[acyl-carrier-protein] C-acyltransferase (decarboxylating) (EC 2.3.1.0), encoded by (FNEF8-bin_25_2.CDS.6248 or FNEF8-bin_25_2.CDS.7093) and (FNEF8-bin_25_2.CDS.9762 or FNEF8-bin_25_2.CDS.9805).
- NADPH + H+ + 8-methyl-3-oxo-nonanoyl-ACP <=> NADP + 8-methyl-3-hydroxy-nonanoyl-ACP in the cytosol_0. 8-methyl-3-oxo-nonanoyl-ACP:NADP+ oxidoreductase (EC 1.1.1.0), encoded by FNEF8-bin_25_2.CDS.9617 or FNEF8-bin_25_2.CDS.7134 or FNEF8-bin_25_2.CDS.6858 or FNEF8-bin_25_2.CDS.8273 or FNEF8-bin_25_2.CDS.5915 or FNEF8-bin_25_2.CDS.9525 or FNEF8-bin_25_2.CDS.5313 or FNEF8-bin_25_2.CDS.8776.
- H+ + dATP + GMP <=> GDP + dADP in the cytosol_0. guanylate kinase (GMP:dATP), encoded by FNEF8-bin_25_2.CDS.8651.
- NAD + 5beta-Cholestane-3alpha,7alpha,26-triol <=> NADH + H+ + 3alpha,7alpha-Dihydroxy-5beta-cholestan-26-al in the cytosol_0. rxn03282 (EC 1.1.1.1), encoded by FNEF8-bin_25_2.CDS.7944 or FNEF8-bin_25_2.CDS.9678 or FNEF8-bin_25_2.CDS.5526 or FNEF8-bin_25_2.CDS.7750 or FNEF8-bin_25_2.CDS.5602.
- NADH + H+ + (2E)-Octenoyl-CoA => NAD + Octanoyl-CoA in the cytosol_0. acyl-CoA dehydrogenase (octanoyl-CoA), encoded by FNEF8-bin_25_2.CDS.8785.
- => RNA transcription in the cytosol_0. RNA transcription, encoded by (FNEF8-bin_25_2.CDS.8639) and (FNEF8-bin_25_2.CDS.9118) and (FNEF8-bin_25_2.CDS.8492) and (FNEF8-bin_25_2.CDS.7500) and (FNEF8-bin_25_2.CDS.9160) and (FNEF8-bin_25_2.CDS.10062 or FNEF8-bin_25_2.CDS.9582 or FNEF8-bin_25_2.CDS.5819) and (FNEF8-bin_25_2.CDS.6249 or FNEF8-bin_25_2.CDS.8357) and (FNEF8-bin_25_2.CDS.9159) and (FNEF8-bin_25_2.CDS.7819).
- 24 UDP-glucose + Anteisoheptadecanoyllipoteichoic acid (n=24), linked, unsubstituted <=> 24 UDP + Anteisoheptadecanoyllipoteichoic acid (n=24), linked, glucose substituted in the cytosol_0. anteisoheptadecanoyl-lipoteichoic acid synthesis (n=24), linked, glucose substituted (EC 2.4.1.52), encoded by FNEF8-bin_25_2.CDS.9699.